Cardiolipin Biosynthesis CL(i-12:0/i-15:0/a-25:0/i-22:0)[rac] (PW536754)

Organism: Mus musculus
Category: Metabolic
Propagated by homology from PW412757

Summary:
Cardiolipin (CL) is an important component of the inner mitochondrial membrane where it constitutes about 20% of the total lipid composition. It is essential for the optimal function of numerous enzymes that are involved in mitochondrial energy metabolism (Wikipedia). Cardiolipin biosynthesis occurs mainly in the mitochondria, but there also exists an alternative synthesis route for CDP-diacylglycerol that takes place in the endoplasmic reticulum. This second route may supplement this pathway. All membrane-localized enzymes are coloured dark green in the image. First, dihydroxyacetone phosphate (or glycerone phosphate) from glycolysis is used by the cytosolic enzyme glycerol-3-phosphate dehydrogenase [NAD(+)] to synthesize sn-glycerol 3-phosphate. Second, the mitochondrial outer membrane enzyme glycerol-3-phosphate acyltransferase esterifies an acyl-group to the sn-1 position of sn-glycerol 3-phosphate to form 1-acyl-sn-glycerol 3-phosphate (lysophosphatidic acid or LPA). Third, the enzyme 1-acyl-sn-glycerol-3-phosphate acyltransferase converts LPA into phosphatidic acid (PA or 1,2-diacyl-sn-glycerol 3-phosphate) by esterifying an acyl-group to the sn-2 position of the glycerol backbone. PA is then transferred to the inner mitochondrial membrane to continue cardiolipin synthesis. Fourth, magnesium-dependent phosphatidate cytidylyltransferase catalyzes the conversion of PA into CDP-diacylglycerol. Fifth, CDP-diacylglycerol--glycerol-3-phosphate 3-phosphatidyltransferase synthesizes phosphatidylglycerophosphate (PGP). Sixth, phosphatidylglycerophosphatase and protein-tyrosine phosphatase dephosphorylates PGP to form phosphatidylglycerol (PG). Last, cardiolipin synthase catalyzes the synthesis of cardiolipin by transferring a phosphatidyl group from a second CDP-diacylglycerol to PG. It requires a divalent metal cation cofactor.

Reactions among these elements:
1. Dihydroxyacetone phosphate + NADH => Glycerol 3-phosphate + NAD; enzyme: Glycerol-3-phosphate dehydrogenase [NAD(+)], cytoplasmic (Gpd1)
2. Isododecanoyl-CoA + Glycerol 3-phosphate => Coenzyme A + LysoPA(i-12:0/0:0); enzyme: Glycerol-3-phosphate acyltransferase
3. LysoPA(i-12:0/0:0) + Isopentadecanoyl-CoA => PA(i-12:0/i-15:0) + Coenzyme A; enzyme: 1-Acyl-sn-glycerol-3-phosphate acyltransferase epsilon
4. Cytidine triphosphate + PA(i-12:0/i-15:0) => Pyrophosphate + CDP-DG(i-12:0/i-15:0); enzyme: Phosphatidate cytidylyltransferase 2
5. CDP-DG(i-12:0/i-15:0) + Glycerol 3-phosphate => PGP(i-12:0/i-15:0) + Cytidine monophosphate; enzyme: CDP-diacylglycerol--glycerol-3-phosphate 3-phosphatidyltransferase, mitochondrial

Proteins:
Glycerol-3-phosphate dehydrogenase [NAD(+)], cytoplasmic (Gpd1, P13707); Glycerol-3-phosphate dehydrogenase [NAD(+)], cytoplasmic (Gpd1, Q5DTS5); 1-Acyl-sn-glycerol-3-phosphate acyltransferase epsilon (Agpat5, Q9D1E8); 1-acyl-sn-glycerol-3-phosphate acyltransferase epsilon (Agpat5, Q8CGN6); Phosphatidate cytidylyltransferase 2 (Cds2, Q99L43); Phosphatidate cytidylyltransferase 2 (Cds2, Q6NSU1); CDP-diacylglycerol--glycerol-3-phosphate 3-phosphatidyltransferase, mitochondrial (Pgs1, Q8BHF7); CDP-diacylglycerol--glycerol-3-phosphate 3-phosphatidyltransferase, mitochondrial (Pgs1, Q8R4R7); Phosphatidylglycerophosphatase and protein-tyrosine phosphatase 1 (Ptpmt1, Q66GT5); Phosphatidylglycerophosphatase and protein-tyrosine phosphatase 1 (Ptpmt1, Q9D622); Glycerol-3-phosphate acyltransferase; Cardiolipin synthase

Genes in the diagram:
Gpam, Crls1

Metabolites:
CDP-DG(a-25:0/i-22:0); CDP-DG(i-12:0/i-15:0); Coenzyme A; Cytidine monophosphate; Cytidine triphosphate; Dihydroxyacetone phosphate; Glycerol 3-phosphate; Hydrogen Ion; Isododecanoyl-CoA; Isopentadecanoyl-CoA; LysoPA(i-12:0/0:0); NAD; NADH; PA(i-12:0/i-15:0); PG(16:0/16:0); PGP(i-12:0/i-15:0); Phosphate; Pyrophosphate; Water